AGORA2 Escherichia coli KTE172: Purine catabolism
Organism: Escherichia coli KTE172
15 reactions and 17 genes.

1. 5aizc decarboxylase (5AIZCDC), EC 4.1.1.21
   5-amino-1-(5-phospho-D-ribosyl)imidazole-4-carboxylate + H+ -> 5-amino-1-(5-phospho-D-ribosyl)imidazole + CO2  (cytosol)
   Genes: (G434_RS03385 and G434_RS03380) or G434_RS03385 or G434_RS03380

2. Adenosine Deaminase (ADA), EC 3.5.4.4
   Adenosine + H2O + H+ -> Inosine + Ammonium  (cytosol)
   Genes: G434_RS20995

3. Purine-Nucleoside Phosphorylase (Inosine) (PUNP5), EC 2.4.2.1, 2.4.2.15
   Inosine + phosphate <-> Hypoxanthine + alpha-D-Ribose 1-phosphate  (cytosol)
   Genes: G434_RS06200

4. Purine-Nucleoside Phosphorylase (Deoxyinosine) (PUNP6), EC 2.4.2.1, 2.4.2.4
   Deoxyinosine + phosphate <-> 2-Deoxy-D-ribose 1-phosphate + Hypoxanthine  (cytosol)
   Genes: G434_RS06200

5. Purine-Nucleoside Phosphorylase (Deoxyadenosine) (PUNP2), EC 2.4.2.1
   2-deoxyadenosine + phosphate <-> 2-Deoxy-D-ribose 1-phosphate + Adenine  (cytosol)
   Genes: G434_RS06200

6. Purine-Nucleoside Phosphorylase (Deoxyguanosine) (PUNP4), EC 2.4.2.1, 2.4.2.4
   Deoxyguanosine + phosphate <-> 2-Deoxy-D-ribose 1-phosphate + Guanine  (cytosol)
   Genes: G434_RS06200

7. Guanine Deaminase (GUAD), EC 3.5.4.3
   Guanine + H2O + H+ -> Ammonium + Xanthine  (cytosol)
   Genes: G434_RS14090

8. Xanthine phosphoribosyltransferase, reversible (XPPTr), EC 2.4.2.22, 2.4.2.8
   Diphosphate + Xanthosine 5-phosphate <-> 5-Phospho-alpha-D-ribose 1-diphosphate + Xanthine  (cytosol)
   Genes: G434_RS05495 or G434_RS04620

9. Xanthine:NAD+ Oxidoreductase (r0502), EC 1.17.1.4
   H2O + NAD+ + Xanthine -> H+ + NADH + Urate  (cytosol)
   Genes: G434_RS04560 or (G434_RS14165 and G434_RS14170 and G434_RS14175)

10. Purine-Nucleoside Phosphorylase (Guanosine) (PUNP3), EC 2.4.2.1, 2.4.2.15
   Guanosine + phosphate <-> Guanine + alpha-D-Ribose 1-phosphate  (cytosol)
   Genes: G434_RS06200

11. adenosine hydrolase (ADNUC), EC 3.2.2.8
   Adenosine + H2O -> Adenine + D-ribose  (cytosol)
   Genes: G434_RS05950 or G434_RS17610

12. allantoinase (ALLTN), EC 3.5.2.5
   Allantoin + H2O -> allantoate + H+  (cytosol)
   Genes: G434_RS03435

13. 5-Nucleotidase (IMP) (NTD11), EC 3.1.3.5, 3.1.3.99
   H2O + IMP -> Inosine + phosphate  (cytosol)
   Genes: G434_RS08565 or G434_RS03595

14. ureidoglycolate dehydrogenase (URDGLYCD), EC 1.1.1.154
   NAD+ + (-)-Ureidoglycolate -> H+ + NADH + Oxalureate  (cytosol)
   Genes: G434_RS03410

15. (S)-urdglyc[c]:nad[c]P+ oxidoreductase (URDGLYCR), EC 1.1.1.154
   NADP+ + (-)-Ureidoglycolate <-> H+ + NADPH + Oxalureate  (cytosol)
   Genes: G434_RS03410

Genes: G434_RS03385, G434_RS03380, G434_RS20995, G434_RS05950, G434_RS17610, G434_RS03435, G434_RS14090, G434_RS08565, G434_RS03595, G434_RS06200, G434_RS03410, G434_RS05495, G434_RS04620, G434_RS04560, G434_RS14165, G434_RS14170, G434_RS14175